One subsystem of AGORA 1.03 Clostridium symbiosum WAL-14673, a genome-scale metabolic model of Clostridium symbiosum WAL-14673: 8 reactions and 6 genes.

reaction | equation | compartment | EC | gene rule | PMID
acyl-carrier protein synthase | apoprotein + Coenzyme A -> acyl carrier protein + proton + adenosine 3,5-bismonophosphate(4-) | cytosol | 2.7.8.7 | 742741.3.peg.4089 | -
3-methyl-2-oxobutanoate hydroxymethyltransferase | 3-methyl-2-oxobutanoate + Water + 5,10-Methylenetetrahydrofolate -> 2-Dehydropantoate + 5,6,7,8-Tetrahydrofolate | cytosol | 2.1.2.11 | 742741.3.peg.695 | -
2 dehydropantoate 2 reductase | 2-Dehydropantoate + proton + Nicotinamide adenine dinucleotide phosphate - reduced <-> Nicotinamide adenine dinucleotide phosphate + (R)-Pantoate | cytosol | - | 742741.3.peg.1361 | -
Pantothenate Kinase | ATP + (R)-Pantothenate -> D-4-Phosphopantothenate + ADP + proton | cytosol | 2.7.1.33 | 742741.3.peg.1207 | -
Phosphopantothenate-Cysteine Ligase | D-4-Phosphopantothenate + ATP + L-cysteine -> N-((R)-4-Phosphopantothenoyl)-L-cysteine + AMP + proton + Diphosphate | cytosol | 6.3.2, 6.3.2.5 | - | -
Phosphopantothenoylcysteine Decarboxylase | N-((R)-4-Phosphopantothenoyl)-L-cysteine + proton -> carbon dioxide + Pantetheine 4-phosphate | cytosol | 4.1.1.36 | - | -
Phosphopantetheine Adenylyltransferase (Ec 2.7.7.3) | ATP + proton + Pantetheine 4-phosphate -> Dephospho-CoA + Diphosphate | cytosol | - | 742741.3.peg.1566 | -
Dephospho Coenzyme A Kinase | ATP + Dephospho-CoA -> ADP + Coenzyme A + proton | cytosol | 2.7.1.24 | 742741.3.peg.4249 | -

Subsystem: CoA synthesis